Cardiolipin Biosynthesis CL(15:0/i-15:0/i-15:0/24:0) (SMP0301041)

Organism: Mus musculus
Category: Metabolite Pathway / Metabolic

Summary:
Cardiolipin (CL) is an important component of the inner mitochondrial membrane where it constitutes about 20% of the total lipid composition. It is essential for the optimal function of numerous enzymes that are involved in mitochondrial energy metabolism (Wikipedia). Cardiolipin biosynthesis occurs mainly in the mitochondria, but there also exists an alternative synthesis route for CDP-diacylglycerol that takes place in the endoplasmic reticulum. This second route may supplement this pathway. All membrane-localized enzymes are coloured dark green in the image. First, dihydroxyacetone phosphate (or glycerone phosphate) from glycolysis is used by the cytosolic enzyme glycerol-3-phosphate dehydrogenase [NAD(+)] to synthesize sn-glycerol 3-phosphate. Second, the mitochondrial outer membrane enzyme glycerol-3-phosphate acyltransferase esterifies an acyl-group to the sn-1 position of sn-glycerol 3-phosphate to form 1-acyl-sn-glycerol 3-phosphate (lysophosphatidic acid or LPA). Third, the enzyme 1-acyl-sn-glycerol-3-phosphate acyltransferase converts LPA into phosphatidic acid (PA or 1,2-diacyl-sn-glycerol 3-phosphate) by esterifying an acyl-group to the sn-2 position of the glycerol backbone. PA is then transferred to the inner mitochondrial membrane to continue cardiolipin synthesis. Fourth, magnesium-dependent phosphatidate cytidylyltransferase catalyzes the conversion of PA into CDP-diacylglycerol. Fifth, CDP-diacylglycerol--glycerol-3-phosphate 3-phosphatidyltransferase synthesizes phosphatidylglycerophosphate (PGP). Sixth, phosphatidylglycerophosphatase and protein-tyrosine phosphatase dephosphorylates PGP to form phosphatidylglycerol (PG). Last, cardiolipin synthase catalyzes the synthesis of cardiolipin by transferring a phosphatidyl group from a second CDP-diacylglycerol to PG. It requires a divalent metal cation cofactor.

References:
PMID 3027100, PMID 3755721, PMID 3015943, PMID 1721057, PMID 16682971, PMID 16141072